De Novo Triacylglycerol Biosynthesis TG(20:0/22:0/22:5(7Z,10Z,13Z,16Z,19Z)) (SMP0076295, PW077311)

Organism: Bos taurus
Category: Metabolic

Steps
1. NADH + Dihydroxyacetone phosphate + Hydrogen Ion => NAD + Glycerol 3-phosphate; enzyme: Glycerol-3-phosphate dehydrogenase [NAD(+)], cytoplasmic (GPD1)
2. Eicosanoyl-CoA + Glycerol 3-phosphate => Coenzyme A + LPA(20:0/0:0); enzyme: Dihydroxyacetone phosphate acyltransferase (GNPAT)
3. Transport: LPA(20:0/0:0) [Mitochondrial Outer Membrane] => LPA(20:0/0:0) [Endoplasmic Reticulum Membrane]
4. LPA(20:0/0:0) + Docosanoyl-CoA => Coenzyme A + PA(20:0/22:0); enzyme: 1-acyl-sn-glycerol-3-phosphate acyltransferase alpha (AGPAT1)
5. Water + PA(20:0/22:0) => Phosphate + DG(20:0/22:0/0:0); enzyme: Lipin 1 (LPIN1)
6. Clupanodonoyl-CoA + DG(20:0/22:0/0:0) => Coenzyme A + TG(20:0/22:0/22:5(7Z,10Z,13Z,16Z,19Z)); enzyme: Diacylglycerol O-acyltransferase 1 (DGAT1)

Linked pathways
Glycolysis via Dihydroxyacetone phosphate

Proteins
Glycerol-3-phosphate dehydrogenase [NAD(+)], cytoplasmic (GPD1, Q5EA88); Dihydroxyacetone phosphate acyltransferase (GNPAT, A4IF87); Lipin 1 (LPIN1, E1BPE8); Diacylglycerol O-acyltransferase 1 (DGAT1, Q8MK44); 1-acyl-sn-glycerol-3-phosphate acyltransferase alpha (AGPAT1, Q95JH2)

Metabolites
Clupanodonoyl-CoA; Coenzyme A; DG(20:0/22:0/0:0); Dihydroxyacetone phosphate; Docosanoyl-CoA; Eicosanoyl-CoA; Glycerol 3-phosphate; Hydrogen Ion; LPA(20:0/0:0); NAD; NADH; PA(20:0/22:0); Phosphate; TG(20:0/22:0/22:5(7Z,10Z,13Z,16Z,19Z)); Water

Description
A triglyceride (TG, triacylglycerol, TAG, or triacylglyceride) is an ester derived from glycerol and three fatty acids. Triglycerides are the main constituents of body fat in humans and other animals, as well as vegetable fat. They are also present in the blood to enable the bidirectional transference of adipose fat and blood glucose from the liver, and are a major component of human skin oils (Wikipedia). De novo biosynthesis of triglycerides is also known as the phosphatidic acid pathway, and it is mainly associated with the liver and adipose tissue. All membrane-localized enzymes are coloured dark green in the image. First, dihydroxyacetone phosphate (or glycerone phosphate) from glycolysis is used by the cytosolic enzyme glycerol-3-phosphate dehydrogenase [NAD(+)] to synthesize sn-glycerol 3-phosphate. Second, the mitochondrial outer membrane enzyme glycerol-3-phosphate acyltransferase esterifies an acyl-group to the sn-1 position of sn-glycerol 3-phosphate to form 1-acyl-sn-glycerol 3-phosphate (lysophosphatidic acid or LPA). The next three steps are localized to the endoplasmic reticulum membrane. The enzyme 1-acyl-sn-glycerol-3-phosphate acyltransferase converts LPA into phosphatidic acid (1,2-diacyl-sn-glycerol 3-phosphate) by esterifying an acyl-group to the sn-2 position of the glycerol backbone. Next, magnesium-dependent phosphatidate phosphatase catalyzes the conversion of phosphatidic acid into diacylglycerol. Last, the enzyme diacylglycerol O-acyltransferase synthesizes triacylglycerol from diacylglycerol and a fatty acyl-CoA.